One subsystem of AGORA2 Streptococcus agalactiae LMG 14838, a genome-scale metabolic model of Streptococcus agalactiae LMG 14838, version 2.01: 16 reactions and 12 genes.

1. S-Adenosyl-L-methionine:zymosterol C-methyltransferase
   S-Adenosyl-L-methionine + zymosterol ⇌ S-Adenosyl-L-homocysteine + Fecosterol + H+  (cytosol)
   Genes: SAG0137_RS17185 or WP_000158597.1

2. S-Adenosyl-L-methionine: Cycloartenol Methyltransferase
   S-Adenosyl-L-methionine + Cycloartenol ⇌ 24-Methylenecycloartanol + S-Adenosyl-L-homocysteine + H+  (cytosol)
   Genes: WP_000158597.1 or SAG0137_RS17185

3. S-Adenosyl-L-methionine:5,7,4-trihydroxyflavone 4-O-methyltransferase
   S-Adenosyl-L-methionine + Apigenin ⇌ Acacetin + S-Adenosyl-L-homocysteine + H+  (cytosol)
   Genes: SAG0137_RS21330 or WP_000244918.1

4. hydroxycinnamoyl-CoA:anthocyanidin 3,5-diglucoside 5-O-glucoside-6-O-hydroxycinnamoyltransferase
   Caffeoyl-CoA + Pelargonidin 3,5-di-beta-D-glucoside ⇌ CoA + H+ + Pelargonidin 3-glucoside 5-caffeoylglucoside  (cytosol)
   Genes: SAG0137_RS16120

5. hydroxycinnamoyl-CoA:anthocyanidin 3,5-diglucoside 5-O-glucoside-6-O-hydroxycinnamoyltransferase
   Caffeoyl-CoA + Delphinidin 3,5-diglucoside ⇌ CoA + Delphinidin 3-glucoside 5-caffoyl-glucoside + H+  (cytosol)
   Genes: SAG0137_RS16120

6. hydroxycinnamoyl-CoA:anthocyanidin 3,5-diglucoside 5-O-glucoside-6-O-hydroxycinnamoyltransferase
   4-coumaroyl-CoA(4-) + Pelargonidin 3,5-di-beta-D-glucoside ⇌ Pelargonidin 3-O-beta-D-glucoside 5-O-(6-coumaroyl-beta-D-glucoside) + CoA  (cytosol)
   Genes: SAG0137_RS16120

7. hydroxycinnamoyl-CoA:anthocyanidin 3,5-diglucoside 5-O-glucoside-6-O-hydroxycinnamoyltransferase
   4-coumaroyl-CoA(4-) + Delphinidin 3,5-diglucoside ⇌ Delphinidin 3-O-beta-D-glucoside 5-O-(6-coumaroyl-beta-D-glucoside) + CoA  (cytosol)
   Genes: SAG0137_RS16120

8. hydroxycinnamoyl-CoA:anthocyanidin 3,5-diglucoside 5-O-glucoside-6-O-hydroxycinnamoyltransferase
   Caffeoyl-CoA + Cyanin ⇌ Cyanidin 3-glucoside 5-caffeoylglucoside + CoA + H+  (cytosol)
   Genes: SAG0137_RS16120

9. hydroxycinnamoyl-CoA:anthocyanidin 3,5-diglucoside 5-O-glucoside-6-O-hydroxycinnamoyltransferase
   4-coumaroyl-CoA(4-) + Cyanin ⇌ Cyanidin 3-O-beta-D-glucoside 5-O-(6-coumaroyl-beta-D-glucoside) + CoA  (cytosol)
   Genes: SAG0137_RS16120

10. (R)-mandelate:NAD+ 2-oxidoreductase
   NAD+ + (R)-Mandelate ⇌ Benzoylformate + H+ + NADH  (cytosol)
   Genes: SAG0137_RS24125 or WP_000542446.1

11. (R)-(+)-Citronellal:NAD+ Oxidoreductase
   H2O + NAD+ + (R)-(+)-Citronellal ⇌ Citronellate + 2 H+ + NADH  (cytosol)
   Genes: WP_000542446.1 or SAG0137_RS24125

12. (S)-(-)-Citronellal:NAD+ Oxidoreductase
   H2O + NAD+ + (S)-3,7-Dimethyloct-6-enal ⇌ Citronellate + 2 H+ + NADH  (cytosol)
   Genes: WP_000542446.1 or SAG0137_RS24125

13. thiomorpholine-3-carboxylate:NADP+ 5,6-oxidoreductase
   NADP+ + Thiomorpholine 3-carboxylate ⇌ 3,4-Dehydrothiomorpholine-3-carboxylate + H+ + NADPH  (cytosol)
   Genes: WP_000673645.1 or QOR44_RS05405 [WP_000766628.1]

14. thiomorpholine-3-carboxylate:NAD+ 5,6-oxidoreductase
   NAD+ + Thiomorpholine 3-carboxylate ⇌ 3,4-Dehydrothiomorpholine-3-carboxylate + H+ + NADH  (cytosol)
   Genes: WP_000673645.1 or QOR44_RS05405 [WP_000766628.1]

15. violaxanthin-neoxanthin isomerase (epoxide-opening)
   Violaxanthin ⇌ Neoxanthin  (cytosol)
   Genes: WP_000675284.1 or WP_000049271.1 or SAG0137_RS19965

16. violaxanthin-neoxanthin isomerase (epoxide-opening)
   9-cis-Neoxanthin ⇌ 9-cis-Violaxanthin  (cytosol)
   Genes: WP_000675284.1 or SAG0137_RS19965 or WP_000049271.1

Subsystem: Flavonoid, isoflavonoid, and polyphenol metabolism